# Pentose phosphate pathway - Acinetobacter baumannii TCDC-AB0715
KEGG pathway abd00030
Organism: Acinetobacter baumannii TCDC-AB0715 (Prokaryotes > Bacteria > other Gammaproteobacteria > Acinetobacter)
Projected from a reference pathway through KEGG orthologs, so not all of it need apply to this organism.
Class: Metabolism > Carbohydrate metabolism

The pentose phosphate pathway is a process of glucose turnover that produces NADPH as reducing equivalents and pentoses as essential parts of nucleotides. There are two different phases in the pathway. One is irreversible oxidative phase in which glucose-6P is converted to ribulose-5P by oxidative decarboxylation, and NADPH is generated. The other is reversible non-oxidative phase in which phosphorylated sugars are interconverted to generate xylulose-5P, ribulose-5P, and ribose-5P. Phosphoribosyl pyrophosphate (PRPP) formed from ribose-5P is an activated compound used in the biosynthesis of histidine and purine/pyrimidine nucleotides. This pathway map also shows the Entner-Doudoroff pathway where 6-P-gluconate is dehydrated and then cleaved into pyruvate and glyceraldehyde-3P.

Pentose phosphate pathway, non-oxidative phase, fructose-6P => ribose-5P (module M00007, complete in this genome)
(1) D-Fructose 6-phosphate + D-Glyceraldehyde 3-phosphate <=> D-Erythrose 4-phosphate + D-Xylulose 5-phosphate (R01067, EC 2.2.1.1). Catalysed by transketolase: ABTW07_1060, ABTW07_1061, ABTW07_1783.
(2) D-Erythrose 4-phosphate + D-Fructose 6-phosphate <=> Sedoheptulose 7-phosphate + D-Glyceraldehyde 3-phosphate. Sedoheptulose 7-phosphate + D-Glyceraldehyde 3-phosphate <=> D-Erythrose 4-phosphate + D-Fructose 6-phosphate (R08575, EC 2.2.1.2). Catalysed by transaldolase: ABTW07_2457.
(3) Sedoheptulose 7-phosphate + D-Glyceraldehyde 3-phosphate <=> D-Ribose 5-phosphate + D-Xylulose 5-phosphate (R01641, EC 2.2.1.1). Catalysed by transketolase: ABTW07_1060, ABTW07_1061, ABTW07_1783.
(4) D-Xylulose 5-phosphate <=> D-Ribulose 5-phosphate. D-Ribulose 5-phosphate <=> D-Xylulose 5-phosphate (R01529, EC 5.1.3.1). Catalysed by ribulose-phosphate 3-epimerase: rpe (ABTW07_0681).
(5) D-Ribulose 5-phosphate <=> D-Ribose 5-phosphate. D-Ribose 5-phosphate <=> D-Ribulose 5-phosphate (R01056, EC 5.3.1.6). Catalysed by ribose 5-phosphate isomerase A: rpiA (ABTW07_2238).

Pentose phosphate pathway (Pentose phosphate cycle) (module M00004, partly present)
(1) beta-D-Glucose 6-phosphate => D-Glucono-1,5-lactone 6-phosphate. Reaction R02736 or R10907. No gene is listed for this step.
(2) D-Glucono-1,5-lactone 6-phosphate => 6-Phospho-D-gluconate. D-Glucono-1,5-lactone 6-phosphate + H2O <=> 6-Phospho-D-gluconate (R02035, EC 3.1.1.31). Catalysed by 6-phosphogluconolactonase: ABTW07_2443.
(3) 6-Phospho-D-gluconate => D-Ribulose 5-phosphate. Reaction R01528 or R10221. No gene is listed for this step.
(4) D-Ribulose 5-phosphate <=> D-Xylulose 5-phosphate. Reaction R01529 (rpe), as in step 4 of module M00007.
(5) From the product of step 3: D-Ribulose 5-phosphate <=> D-Ribose 5-phosphate. Reaction R01056 (rpiA), as in step 5 of module M00007.
(6) D-Ribose 5-phosphate + D-Xylulose 5-phosphate <=> Sedoheptulose 7-phosphate + D-Glyceraldehyde 3-phosphate. Reaction R01641 (ABTW07_1060, ABTW07_1061, ABTW07_1783), as in step 3 of module M00007.
(7) Sedoheptulose 7-phosphate + D-Glyceraldehyde 3-phosphate <=> D-Erythrose 4-phosphate + D-Fructose 6-phosphate. Reaction R08575 (ABTW07_2457), as in step 2 of module M00007.
(8) D-Erythrose 4-phosphate + D-Xylulose 5-phosphate <=> D-Fructose 6-phosphate + D-Glyceraldehyde 3-phosphate. Reaction R01067 (ABTW07_1060, ABTW07_1061, ABTW07_1783), as in step 1 of module M00007.
(9) D-Fructose 6-phosphate <=> alpha-D-Glucose 6-phosphate. alpha-D-Glucose 6-phosphate <=> D-Fructose 6-phosphate (R13199, EC 5.3.1.9). Catalysed by glucose-6-phosphate isomerase: ABTW07_0098.
(10) alpha-D-Glucose 6-phosphate <=> beta-D-Glucose 6-phosphate (R02739, EC 5.3.1.9). Catalysed by glucose-6-phosphate isomerase: ABTW07_0098.

Entner-Doudoroff pathway, glucose-6P => glyceraldehyde-3P + pyruvate (module M00008, partly present)
(1) beta-D-Glucose 6-phosphate => D-Glucono-1,5-lactone 6-phosphate. Reaction R02736. No gene is listed for this step.
(2) D-Glucono-1,5-lactone 6-phosphate => 6-Phospho-D-gluconate. Reaction R02035 (ABTW07_2443), as in step 2 of module M00004.
(3) 6-Phospho-D-gluconate => 2-Dehydro-3-deoxy-6-phospho-D-gluconate. 6-Phospho-D-gluconate <=> 2-Dehydro-3-deoxy-6-phospho-D-gluconate + H2O (R02036, EC 4.2.1.12). Catalysed by phosphogluconate dehydratase: ABTW07_0524.
(4) 2-Dehydro-3-deoxy-6-phospho-D-gluconate <=> D-Glyceraldehyde 3-phosphate + Pyruvate (R05605, EC 4.1.2.14). Catalysed by 2-dehydro-3-deoxyphosphogluconate aldolase / (4S)-4-hydroxy-2-oxoglutarate aldolase: ABTW07_0525.

Further reactions
- D-Fructose 1,6-bisphosphate <=> D-Glyceraldehyde 3-phosphate. D-Fructose 1,6-bisphosphate <=> Glycerone phosphate + D-Glyceraldehyde 3-phosphate (R01068, EC 4.1.2.13). Catalysed by fructose-bisphosphate aldolase, class II: fba (ABTW07_1809).
- D-Ribose 5-phosphate <=> 5-Phospho-alpha-D-ribose 1-diphosphate. ATP + D-Ribose 5-phosphate <=> AMP + 5-Phospho-alpha-D-ribose 1-diphosphate (R01049, EC 2.7.6.1). Catalysed by ribose-phosphate pyrophosphokinase: ABTW07_2078, ABTW07_0818.
- D-Glyceraldehyde 3-phosphate => 3-Phospho-D-glycerate. D-Glyceraldehyde 3-phosphate + NADP+ + H2O <=> 3-Phospho-D-glycerate + NADPH + H+ (R01058, EC 1.2.1.9). Catalysed by glyceraldehyde-3-phosphate dehydrogenase (NADP+): ABTW07_0528.
- D-Fructose 1,6-bisphosphate => D-Fructose 6-phosphate. D-Fructose 1,6-bisphosphate + H2O <=> D-Fructose 6-phosphate + Orthophosphate (R00762, EC 3.1.3.11). Catalysed by fructose-1,6-bisphosphatase I: fbp (ABTW07_3011).
- alpha-D-Glucose 6-phosphate <=> beta-D-Fructose 6-phosphate (R02740, EC 5.3.1.9). Catalysed by glucose-6-phosphate isomerase: ABTW07_0098.
- D-Gluconic acid => 6-Phospho-D-gluconate. ATP + D-Gluconic acid <=> ADP + 6-Phospho-D-gluconate (R01737, EC 2.7.1.12). Catalysed by gluconokinase: ABTW07_0527.
- D-Gluconic acid <=> 2-Keto-D-gluconic acid. D-Gluconic acid + NADP+ <=> 2-Keto-D-gluconic acid + NADPH + H+ (R01739, EC 1.1.1.215). Catalysed by glyoxylate/hydroxypyruvate/2-ketogluconate reductase: ABTW07_2641.
- alpha-D-Ribose 1-phosphate <=> D-Ribose 5-phosphate (R01057, EC 5.4.2.2). Catalysed by phosphomannomutase / phosphoglucomutase: ABTW07_0867.
- D-Glucose => D-Glucono-1,5-lactone. D-Glucose + Ubiquinone <=> D-Glucono-1,5-lactone + Ubiquinol (R06620, EC 1.1.5.2). Catalysed by quinoprotein glucose dehydrogenase: ABTW07_2278, ABTW07_3316, ABTW07_2129.

Compounds on the reference map, across all species
Pyruvate; D-Glucose; D-Fructose 6-phosphate; D-Ribose 5-phosphate; D-Glyceraldehyde 3-phosphate; 5-Phospho-alpha-D-ribose 1-diphosphate; D-Ribose; 3-Phospho-D-glycerate; D-Glucono-1,5-lactone; D-Ribulose 5-phosphate; 2-Dehydro-3-deoxy-D-gluconate; beta-D-Glucose; D-Xylulose 5-phosphate; D-Gluconic acid; D-Glycerate; D-Erythrose 4-phosphate; 6-Phospho-D-gluconate; D-Fructose 1,6-bisphosphate; D-Glyceraldehyde; alpha-D-Ribose 1-phosphate; 2-Phospho-D-glycerate; alpha-D-Glucose 6-phosphate; 2-Deoxy-D-ribose 1-phosphate; 2-Deoxy-D-ribose 5-phosphate; D-Ribose 1,5-bisphosphate; beta-D-Glucose 6-phosphate; D-Ribulose 1,5-bisphosphate; 6-Phospho-2-dehydro-D-gluconate; D-Glucono-1,5-lactone 6-phosphate; Deoxyribose; Sedoheptulose; 2-Amino-2-deoxy-D-gluconate; 2-Dehydro-3-deoxy-6-phospho-D-gluconate; Sedoheptulose 7-phosphate; D-arabino-Hex-3-ulose 6-phosphate; 2-Keto-D-gluconic acid; D-Glucosaminate-6-phosphate

Modules complete in this genome
- PRPP biosynthesis, ribose-5P => PRPP (M00005)
- Pentose phosphate pathway, non-oxidative phase, fructose-6P => ribose-5P (M00007)

Related pathways
- Glycolysis / Gluconeogenesis; Pentose and glucuronate interconversions; Galactose metabolism; Purine metabolism; Pyrimidine metabolism; Histidine metabolism; Glyoxylate and dicarboxylate metabolism; Vitamin B6 metabolism
